PlantCoreMetabolism v2.1.0 (corihart/Thesis_code): pentosephosphatepathway(non-oxidativebranch), Rubiscoshunt, pentosephosphatepathway(partial), formaldehydeassimilationIII(dihydroxyacetonecycle), Calvin-Benson-Basshamcycle
Organism: an organism or community that the file does not name
4 reactions.

reaction | equation | compartment | EC | gene rule | PMID
RIBULP3EPIM_RXN_p: RIBULP3EPIM-RXN:ribulose phosphate 3-epimerase | RIBULOSE-5P <-> XYLULOSE-5-PHOSPHATE | plastid | 5.1.3.1 | - | -
1TRANSKETO_RXN_p: 1TRANSKETO-RXN:Transketolase | Glyceraldehyde3-phosphate + D-SEDOHEPTULOSE-7-P <-> RIBOSE_5P + XYLULOSE-5-PHOSPHATE | plastid | 2.2.1.1 | - | -
2TRANSKETO_RXN_p: 2TRANSKETO-RXN:Transketolase | ERYTHROSE-4P + XYLULOSE-5-PHOSPHATE <-> FRUCTOSE-6P + Glyceraldehyde3-phosphate | plastid | 2.2.1.1 | - | -
RIBULP3EPIM_RXN_c: RIBULP3EPIM-RXN:ribulose phosphate 3-epimerase | RIBULOSE-5P <-> XYLULOSE-5-PHOSPHATE | cytoplasm | 5.1.3.1 | - | -